One subsystem of AGORA2 Escherichia coli KTE109, a genome-scale metabolic model of Escherichia coli KTE109, version 2.01: 20 reactions and 47 genes.

- 2-Hydroxy-3-oxoadipate + CO2 ⇌ 2-Oxoglutarate + glyoxylate + H+ in the cytosol. 2-Hydroxy-3-oxoadipate glyoxylate-lyase (carboxylating), encoded by WIA_RS10510.
- 2 glyoxylate + H+ → 2-Hydroxy-3-oxopropanoate + CO2 in the cytosol. glyoxalate carboligase (EC 4.1.1.47), encoded by WP_001375055.1 or WIA_RS21735 or WP_001334288.1 or WIA_RS18845. MetaNetX MNXR2736.
- 3-hydroxypyruvate ⇌ 2-Hydroxy-3-oxopropanoate in the cytosol. hydroxypyruvate isomerase (EC 5.3.1.22), encoded by WP_001051313.1 or WP_000943568.1 or WIA_RS08545 or WIA_RS18840 or WIA_RS21740. MetaNetX MNXR3014.
- 2-Hydroxy-3-oxopropanoate + H+ + NADH → D-glycerate + NAD+ in the cytosol. tartronate semialdehyde reductase irreversible, encoded by (WIA_RS18835 or WP_000765828.1 or WIA_RS21745 or WP_001350452.1 or WIA_RS06480 or WP_001020471.1) or (WIA_RS18835 or WP_000765828.1 or WIA_RS21745 or WP_001350452.1 or WIA_RS06480 or WP_001020471.1).
- ATP + D-glycerate → D-Glycerate 2-phosphate + ADP + H+ in the cytosol. Glycerate Kinase (EC 2.7.1.165, 2.7.1.31), encoded by WP_001296097.1 or WIA_RS09830 or WIA_RS14100. KEGG R08572; MetaNetX MNXR100329.
- 2-Hydroxy-3-oxopropanoate + H+ + NADPH ⇌ D-glycerate + NADP+ in the cytosol. tartronate semialdehyde reductase, NADP (EC 1.1.1.60), encoded by (WIA_RS21745 or WP_001350452.1 or WIA_RS18835 or WP_000765828.1 or WP_001020471.1 or WIA_RS06480) or (WP_000765828.1 or WIA_RS18835 or WIA_RS21745 or WP_001350452.1 or WIA_RS06480 or WP_001020471.1). MetaNetX MNXR6034.
- glyoxylate + H2O + NAD+ → 2 H+ + NADH + oxalate(2-) in the cytosol. Glyoxylate Oxidase, encoded by WP_001608601.1 or WP_001075694.1 or WP_000153502.1 or WP_001065568.1 or WP_000115979.1. MetaNetX MNXR100304.
- CoA + H+ + L-malate ⇌ Acetyl-CoA + glyoxylate + H2O in the cytosol. Glyoxylate synthase, reversible (EC 2.3.3.9), encoded by 1169375.3.3083_45.peg or 1169375.3.4183_44.peg. MetaNetX MNXR3388.
- Formate + NAD+ → CO2 + NADH in the cytosol. Formate Dehydrogenase (EC 1.2.1.2), encoded by WIA_RS14655 or (WIA_RS14670 or WIA_RS14665) or WIA_RS14660 or WIA_RS14565 or (WIA_RS02465 or WIA_RS02470) or WIA_RS02480 or WIA_RS02475 or WIA_RS02460. Rhea 15988; KEGG R00519; MetaNetX MNXR99475.
- glycolaldehyde + H2O + NAD+ ⇌ glycolate + 2 H+ + NADH in the cytosol. Glycolaldehyde dehydrogenase (EC 1.2.1.21), encoded by WIA_RS14905. MetaNetX MNXR2565.
- glycolate + O2 → glyoxylate + Hydrogen peroxide in the cytosol. Glycolate oxidase (EC 1.1.3.15), encoded by unknown gene and WIA_RS07225. Rhea 25314; KEGG R00475; MetaNetX MNXR100338.
- glycolate + Ubiquinone-8 → glyoxylate + Ubiquinol-8 in the cytosol. Glycolate oxidase (EC 1.1.3.15), encoded by WIA_RS07235 and WIA_RS07225 and WIA_RS07230. MetaNetX MNXR55600.
- glycolate + Menaquinone 8 → glyoxylate + Menaquinol 8 in the cytosol. Glycolate oxidase (EC 1.1.3.15), encoded by WIA_RS07225 and WIA_RS07235 and WIA_RS07230. MetaNetX MNXR69173.
- 2-Demethylmenaquinone 8 + glycolate → 2-Demethylmenaquinol 8 + glyoxylate in the cytosol. Glycolate oxidase (EC 1.1.3.15), encoded by WIA_RS07225 and WIA_RS07235 and WIA_RS07230. MetaNetX MNXR69174.
- H+ + (S)-lactaldehyde + NADH ⇌ (S)-propane-1,2-diol + NAD+ in the cytosol. lacaldehyde reductase (S-propane-1,2-diol forming) (EC 1.1.1.77), encoded by (WP_001363011.1 or WIA_RS08245) or (WP_001363011.1 or WIA_RS08245). Rhea 15936; KEGG R02258; MetaNetX MNXR95714.
- 2-phosphonatoglycolate(3-) + H2O → glycolate + phosphate in the cytosol. Phosphoglycolate Phosphatase (EC 3.1.3.18), encoded by WIA_RS05245 or WP_001031712.1. MetaNetX MNXR4193.
- H+ + L-tartrate → CO2 + D-glycerate in the cytosol. (R,R)-tartrate carboxy-lyase (D-glycerate-forming), irreversible, encoded by WIA_RS0122715 and WIA_RS0122715.
- L-tartrate → H2O + Oxaloacetate in the cytosol. L(+)-tartrate dehydratase (EC 4.2.1.32), encoded by WIA_RS06745 or WIA_RS06750. MetaNetX MNXR8544.
- NAD+ + L-tartrate ⇌ H+ + NADH + Oxaloglycolate in the cytosol. tartrate dehydrogenase (EC 1.1.1.93), encoded by (WIA_RS0122715 and WIA_RS0122715) or WIA_RS0122715. MetaNetX MNXR93883.
- NAD+ + meso-Tartrate ⇌ H+ + NADH + Oxaloglycolate in the cytosol. meso-Tartaric acid:NAD+ oxidoreductase (EC 1.1.1.93), encoded by (WIA_RS0122715 and WIA_RS0122715) or WIA_RS0122715. MetaNetX MNXR7120.

Genes: WIA_RS10510, WIA_RS14655, WIA_RS14670, WIA_RS14665, WIA_RS14660, WIA_RS14565, WIA_RS02465, WIA_RS02470, WIA_RS02480, WIA_RS02475, WIA_RS02460, WIA_RS14905, WP_001375055.1, WIA_RS21735, WP_001334288.1, WIA_RS18845, WP_001608601.1, WP_001075694.1, WP_000153502.1, WP_001065568.1, WP_000115979.1, 1169375.3.3083_45.peg, 1169375.3.4183_44.peg, WP_001296097.1, WIA_RS09830, WIA_RS14100, WIA_RS07225, WIA_RS07235, WIA_RS07230, WP_001051313.1, WP_000943568.1, WIA_RS08545, WIA_RS18840, WIA_RS21740, WP_001363011.1, WIA_RS08245, WIA_RS05245, WP_001031712.1, WIA_RS0122715, WIA_RS06745, WIA_RS06750, WIA_RS18835, WP_000765828.1, WIA_RS21745, WP_001350452.1, WIA_RS06480, WP_001020471.1

Subsystem: Glyoxylate and dicarboxylate metabolism